SRR9220460.asm1 (Gibbons-Lab/2021_microbiome_course_data): Glycine, serine and threonine metabolism
Organism: an organism or community that the file does not name
4 reactions and 5 genes.
The model file names no subsystems; reactions are grouped by the subsystem or pathway that their identifiers have in BiGG, VMH, KEGG or MetaCyc, so a group may be only a fragment of its pathway.

1. CHOLD3
   Choline + Nicotinamide adenine dinucleotide phosphate → Betaine aldehyde + H+ + Nicotinamide adenine dinucleotide phosphate - reduced  (cytosol)
   Genes: k141_165_66 or k141_209_29

2. 2-Oxobutanoate dehydrogenase, cytosolic
   2-Oxobutanoate + Coenzyme A + Nicotinamide adenine dinucleotide → CO2 + Nicotinamide adenine dinucleotide - reduced + Propanoyl-CoA  (cytosol)
   Genes: k141_301_23
   Rhea 33223, 33224; MetaNetX MNXR102133

3. Serine racemase, EC 5.1.1.10, 5.1.1.18
   L-Serine ⇌ D-Serine  (cytosol)
   Genes: k141_406_96
   Rhea 10980, 10981; KEGG R00589; MetaNetX MNXR104348

4. L-serine ammonia-lyase, EC 4.3.1.15, 4.3.1.17, 4.3.1.19
   L-Serine → H+ + Ammonia + Pyruvate  (cytosol)
   Genes: k141_229_10
   Rhea 19169, 19170; KEGG R00220, R00223; MetaNetX MNXR104339